Biotin metabolism in Homo sapiens
Subsystem of blankName (saracardoso/Metabolic_Models), a genome-scale metabolic model of Homo sapiens. It holds 14 reactions and 4 genes.

1. MAR07662, EC 3.5.1.12
   biocytin + H2O → biotin + lysine  (nucleus)
   Genes: BTD
   KEGG R01077; MetaNetX MNXR106815, MNXR96331

2. MAR07663, EC 3.5.1.12
   biocytin + H2O → biotin + lysine  (extracellular)
   Genes: BTD
   KEGG R01077; MetaNetX MNXR106815, MNXR96331

3. MAR07661, EC 3.5.1.12
   biocytin + H2O → biotin + lysine  (cytosol)
   Genes: BTD
   KEGG R01077; MetaNetX MNXR106815, MNXR96331

4. MAR07668, EC 6.3.4.9, 6.3.4.10, 6.3.4.11, 6.3.4.15
   ATP + biotin + H+ → biotinyl-5-AMP + PPi  (cytosol)
   Genes: HLCS
   KEGG R01074; MetaNetX MNXR96208

5. MAR07670, EC 6.3.4.9, 6.3.4.10, 6.3.4.11, 6.3.4.15
   apoC-lys + biotinyl-5-AMP → AMP + apoC-lys_btn + H+  (cytosol)
   Genes: HLCS
   KEGG R05145; MetaNetX MNXR109352, MNXR96332

6. MAR07671, EC 3.4.-.-
   apoC-lys_btn + H2O → MAM00185c + biocytin  (cytosol)
   KEGG R04869; MetaNetX MNXR109178

7. MAR07669
   MAM00185c + lysine → apoC-lys + H+ + H2O  (cytosol)
   MetaNetX MNXR95887

8. MAR07672, EC 6.3.4.14
   apoC-lys_btn + ATP + HCO3- → ADP + carboxybiotin-carboxyl-carrier + H+ + Pi  (cytosol)
   Genes: ACACB or ACACA
   KEGG R04385; MetaNetX MNXR96330 Closed in the default model.

9. MAR07673, EC 6.4.1.2
   acetyl-CoA + carboxybiotin-carboxyl-carrier → apoC-lys_btn + malonyl-CoA  (cytosol)
   Genes: ACACB or ACACA
   KEGG R04386; MetaNetX MNXR95220 Closed in the default model.

10. Apocarboxylase Formation, Mitochondrial
   lysine + MAM00185m → H+ + H2O + apoC-lys  (mitochondria)
   MetaNetX MNXR95887

11. Holocarboxylase Synthestase (Biotin Protein Ligase), Mitochondrial, EC 3.5.1.12
   apoC-lys + biotinyl-5-AMP → AMP + H+ + apoC-lys_btn  (mitochondria)
   Genes: HLCS
   MetaNetX MNXR96332

12. Proteolysis of ApoC-Lys-Biotin, Mitochondrial
   H2O + apoC-lys_btn → MAM00185m + biocytin  (mitochondria)
   MetaNetX MNXR95888

13. Biotinidase (Biotin), Mitochondrial, EC 3.5.1.12
   H2O + biocytin → lysine + biotin  (mitochondria)
   Genes: BTD
   Evidence: PMID 12459313, 15059618
   MetaNetX MNXR96331

14. Biotin-[Acetyl Coenzyme A-Carboxylase] Ligase, Mitochondrial, EC 6.3.4.15
   ATP + H+ + biotin → PPi + biotinyl-5-AMP  (mitochondria)
   Genes: HLCS
   Evidence: PMID 12459313, 7842009
   MetaNetX MNXR96208